Pathway: Microbial metabolism in diverse environments - Wolbachia endosymbiont of Ceratosolen solmsi
KEGG pathway weno01120
Organism: Wolbachia endosymbiont of Ceratosolen solmsi (Prokaryotes > Bacteria > Alphaproteobacteria > Wolbachia)
Derived from the reference map by orthology, which does not show that the pathway is active here.
Only part of this genome's gene assignments is listed here.
Class: Pathway map

## Pentose phosphate pathway, non-oxidative phase, fructose-6P => ribose-5P (module M00007, partly present)
Step 1: D-Fructose 6-phosphate + D-Glyceraldehyde 3-phosphate <=> D-Erythrose 4-phosphate + D-Xylulose 5-phosphate (R01067, EC 2.2.1.1). Catalysed by transketolase: tkt (HUB95_03905).
Step 2: D-Erythrose 4-phosphate + D-Fructose 6-phosphate <=> Sedoheptulose 7-phosphate + D-Glyceraldehyde 3-phosphate. Sedoheptulose 7-phosphate + D-Glyceraldehyde 3-phosphate <=> D-Erythrose 4-phosphate + D-Fructose 6-phosphate (R08575, EC 2.2.1.2). Catalysed by transaldolase: fsa (HUB95_03070).
Step 3: Sedoheptulose 7-phosphate + D-Glyceraldehyde 3-phosphate <=> D-Ribose 5-phosphate + D-Xylulose 5-phosphate (R01641, EC 2.2.1.1). Catalysed by transketolase: tkt.
Step 4: D-Xylulose 5-phosphate <=> D-Ribulose 5-phosphate. D-Ribulose 5-phosphate <=> D-Xylulose 5-phosphate (R01529, EC 5.1.3.1). Catalysed by ribulose-phosphate 3-epimerase: HUB95_02150.
Step 5: D-Ribulose 5-phosphate <=> D-Ribose 5-phosphate. Reaction R01056.

## Further reactions
* Succinate <=> Fumarate. Quinone + Succinate <=> Hydroquinone + Fumarate (R02164, EC 1.3.5.1). Catalysed by succinate dehydrogenase flavoprotein subunit: HUB95_03325; succinate dehydrogenase iron-sulfur subunit: HUB95_02075; succinate dehydrogenase cytochrome b subunit: sdhC (HUB95_05475); succinate dehydrogenase membrane anchor subunit: sdhD (HUB95_05470).
* Fumarate <=> (S)-Malate. (S)-Malate <=> Fumarate + H2O (R01082, EC 4.2.1.2). Catalysed by fumarate hydratase, class II: fumC (HUB95_03610).
* Oxaloacetate <=> (S)-Malate. (S)-Malate + NAD+ <=> Oxaloacetate + NADH + H+ (R00342, EC 1.1.1.37). Catalysed by malate dehydrogenase: mdh (HUB95_00050).
* Succinate <=> Succinyl-CoA. ATP + Succinate + CoA <=> ADP + Orthophosphate + Succinyl-CoA (R00405, EC 6.2.1.5). Catalysed by succinyl-CoA synthetase alpha subunit: sucD (HUB95_01045); succinyl-CoA synthetase beta subunit: sucC (HUB95_01050).
* 2-Oxoglutarate <=> Isocitrate. Isocitrate + NADP+ <=> 2-Oxoglutarate + CO2 + NADPH + H+ (R00267, EC 1.1.1.42). Catalysed by isocitrate dehydrogenase: icd (HUB95_01830).
* Isocitrate <=> cis-Aconitate. Isocitrate <=> cis-Aconitate + H2O (R01900, EC 4.2.1.3). Catalysed by aconitate hydratase A / 2-methylisocitrate dehydratase: acnA (HUB95_05660).
* cis-Aconitate <=> Citrate. Citrate <=> cis-Aconitate + H2O (R01325, EC 4.2.1.3). Catalysed by aconitate hydratase A / 2-methylisocitrate dehydratase: acnA.
* Oxaloacetate + Acetyl-CoA <=> Citrate. Citrate + CoA <=> Acetyl-CoA + H2O + Oxaloacetate (R00351, EC 2.3.3.1). Catalysed by citrate synthase: HUB95_05815.
* Isocitrate <=> Oxalosuccinate. Isocitrate + NADP+ <=> Oxalosuccinate + NADPH + H+ (R01899, EC 1.1.1.42). Catalysed by isocitrate dehydrogenase: icd.
* Oxalosuccinate <=> 2-Oxoglutarate. Oxalosuccinate <=> 2-Oxoglutarate + CO2 (R00268, EC 1.1.1.42). Catalysed by isocitrate dehydrogenase: icd.
* 3-Phospho-D-glyceroyl phosphate <=> D-Glyceraldehyde 3-phosphate. D-Glyceraldehyde 3-phosphate + Orthophosphate + NAD+ <=> 3-Phospho-D-glyceroyl phosphate + NADH + H+ (R01061, EC 1.2.1.12). Catalysed by glyceraldehyde 3-phosphate dehydrogenase (phosphorylating): HUB95_03400.
* D-Fructose 1,6-bisphosphate <=> D-Fructose 6-phosphate. D-Fructose 1,6-bisphosphate + H2O <=> D-Fructose 6-phosphate + Orthophosphate (R00762, EC 3.1.3.11). Catalysed by fructose-1,6-bisphosphatase II: glpX (HUB95_02240).
* 2-Phospho-D-glycerate <=> Phosphoenolpyruvate. 2-Phospho-D-glycerate <=> Phosphoenolpyruvate + H2O (R00658, EC 4.2.1.11). Catalysed by enolase 1/2/3: eno (HUB95_03625).
* 10-Formyltetrahydrofolate <=> 5,10-Methenyltetrahydrofolate. 5,10-Methenyltetrahydrofolate + H2O <=> 10-Formyltetrahydrofolate + H+ (R01655, EC 3.5.4.9). Catalysed by methylenetetrahydrofolate dehydrogenase (NADP+) / methenyltetrahydrofolate cyclohydrolase: folD (HUB95_03780).
* 5,10-Methenyltetrahydrofolate <=> 5,10-Methylenetetrahydrofolate. 5,10-Methylenetetrahydrofolate + NADP+ <=> 5,10-Methenyltetrahydrofolate + NADPH (R01220, EC 1.5.1.5). Catalysed by methylenetetrahydrofolate dehydrogenase (NADP+) / methenyltetrahydrofolate cyclohydrolase: folD.
* (2R)-3-Sulfolactate <=> 3-Sulfopyruvate. (2R)-3-Sulfolactate + NAD+ <=> 3-Sulfopyruvate + NADH + H+ (R07136, EC 1.1.1.37). Catalysed by malate dehydrogenase: mdh.
* (Z)-But-2-ene-1,2,3-tricarboxylate <=> (2S,3R)-3-Hydroxybutane-1,2,3-tricarboxylate. (2S,3R)-3-Hydroxybutane-1,2,3-tricarboxylate <=> (Z)-But-2-ene-1,2,3-tricarboxylate + H2O (R04425, EC 4.2.1.99). Catalysed by aconitate hydratase A / 2-methylisocitrate dehydratase: acnA.
* Pyruvate <=> Acetyl-CoA. Pyruvate + CoA + NAD+ <=> Acetyl-CoA + CO2 + NADH + H+ (R00209, EC 1.2.1.104). Catalysed by pyruvate dehydrogenase E1 component subunit alpha: pdhA (HUB95_03230); dihydrolipoyl dehydrogenase: lpdA (HUB95_01955), lpdA (HUB95_04325); pyruvate dehydrogenase E2 component (dihydrolipoyllysine-residue acetyltransferase): HUB95_00905.
* 2-Oxoglutarate <=> Succinyl-CoA. 2-Oxoglutarate + CoA + NAD+ <=> Succinyl-CoA + CO2 + NADH + H+ (R08549, EC 1.2.1.105). Catalysed by dihydrolipoyl dehydrogenase: lpdA; 2-oxoglutarate dehydrogenase E2 component (dihydrolipoamide succinyltransferase): odhB (HUB95_03095).
* 5-Aminolevulinate <=> Porphobilinogen. 2 5-Aminolevulinate <=> Porphobilinogen + 2 H2O (R00036, EC 4.2.1.24). Catalysed by porphobilinogen synthase: hemB (HUB95_04550).
* Porphobilinogen <=> Hydroxymethylbilane. 4 Porphobilinogen + H2O <=> Hydroxymethylbilane + 4 Ammonia (R00084, EC 2.5.1.61). Catalysed by hydroxymethylbilane synthase: hemC (HUB95_03100).
* D-Ribose 5-phosphate <=> 5-Phospho-alpha-D-ribose 1-diphosphate. ATP + D-Ribose 5-phosphate <=> AMP + 5-Phospho-alpha-D-ribose 1-diphosphate (R01049, EC 2.7.6.1). Catalysed by ribose-phosphate pyrophosphokinase: HUB95_04880.
* Pyridoxamine <=> Pyridoxal. Pyridoxamine + H2O + Oxygen <=> Pyridoxal + Ammonia + Hydrogen peroxide (R01710, EC 1.4.3.5). Catalysed by pyridoxamine 5'-phosphate oxidase: pdxH (HUB95_00820).
* Pyridoxine <=> Pyridoxal. Pyridoxine + Oxygen <=> Pyridoxal + Hydrogen peroxide (R01711, EC 1.4.3.5). Catalysed by pyridoxamine 5'-phosphate oxidase: pdxH.
* N-Succinyl-LL-2,6-diaminoheptanedioate <=> LL-2,6-Diaminoheptanedioate. N-Succinyl-LL-2,6-diaminoheptanedioate + H2O <=> Succinate + LL-2,6-Diaminoheptanedioate (R02734, EC 3.5.1.18). Catalysed by succinyl-diaminopimelate desuccinylase: dapE (HUB95_01820).
* 2,3,4,5-Tetrahydrodipicolinate <=> (2S,4S)-4-Hydroxy-2,3,4,5-tetrahydrodipicolinate. 2,3,4,5-Tetrahydrodipicolinate + NAD+ + H2O <=> (2S,4S)-4-Hydroxy-2,3,4,5-tetrahydrodipicolinate + NADH + H+ (R04198, EC 1.17.1.8). Catalysed by 4-hydroxy-tetrahydrodipicolinate reductase: HUB95_04015.
* 2,3,4,5-Tetrahydrodipicolinate <=> (2S,4S)-4-Hydroxy-2,3,4,5-tetrahydrodipicolinate. 2,3,4,5-Tetrahydrodipicolinate + NADP+ + H2O <=> (2S,4S)-4-Hydroxy-2,3,4,5-tetrahydrodipicolinate + NADPH + H+ (R04199, EC 1.17.1.8). Catalysed by 4-hydroxy-tetrahydrodipicolinate reductase: HUB95_04015.
* 2,3,4,5-Tetrahydrodipicolinate <=> N-Succinyl-2-L-amino-6-oxoheptanedioate. Succinyl-CoA + 2,3,4,5-Tetrahydrodipicolinate + H2O <=> CoA + N-Succinyl-2-L-amino-6-oxoheptanedioate (R04365, EC 2.3.1.117). Catalysed by 2,3,4,5-tetrahydropyridine-2,6-dicarboxylate N-succinyltransferase: dapD (HUB95_02140).
* N-Succinyl-LL-2,6-diaminoheptanedioate <=> N-Succinyl-2-L-amino-6-oxoheptanedioate. N-Succinyl-LL-2,6-diaminoheptanedioate + 2-Oxoglutarate <=> N-Succinyl-2-L-amino-6-oxoheptanedioate + L-Glutamate (R04475, EC 2.6.1.17). Catalysed by acetylornithine/N-succinyldiaminopimelate aminotransferase: HUB95_03800.
